# Tyrosine Biosynthesis (PW327356)

Organism: Acinetobacter calcoaceticus PHEA-2
Category: Metabolic
Propagated by homology from PW000806

## Description
Tyrosine is one of the amino acid used in protein synthesis. The tyrosine biosynthesis pathways is connected with the chorismate biosynthesis pathway. Chorismate biosynthesis produce the chorismate, which can further be converted to prephenate by T-protein. Combined with cofactor, NAD, prephenate has been further converted to 4-Hydroxyphenylpyruvic acid by T-protein with generated NADH and carbon dioxide. Tyrosine aminotransferase catalyzes 4-Hydroxyphenylpyruvic acid to tyrosine, and also converts glutamic acid to oxoglutaric acid. Tyrosine will be further catalyzed into various molecules such as 2-iminoacetate, p-Cresol, 5'Deoxyadenosine and L-Methionine; or it will be exported from cell via the lysine exporter.